# Cardiolipin Biosynthesis CL(16:1(9Z)/20:3(11Z,14Z,17Z)/14:0/20:5(5Z,8Z,11Z,14Z,17Z)) (SMP0210786)

Organism: Homo sapiens
Category: Metabolic

## Description
Cardiolipin (CL) is an important component of the inner mitochondrial membrane where it constitutes about 20% of the total lipid composition. It is essential for the optimal function of numerous enzymes that are involved in mitochondrial energy metabolism (Wikipedia). Cardiolipin biosynthesis occurs mainly in the mitochondria, but there also exists an alternative synthesis route for CDP-diacylglycerol that takes place in the endoplasmic reticulum. This second route may supplement this pathway. All membrane-localized enzymes are coloured dark green in the image. First, dihydroxyacetone phosphate (or glycerone phosphate) from glycolysis is used by the cytosolic enzyme glycerol-3-phosphate dehydrogenase [NAD(+)] to synthesize sn-glycerol 3-phosphate. Second, the mitochondrial outer membrane enzyme glycerol-3-phosphate acyltransferase esterifies an acyl-group to the sn-1 position of sn-glycerol 3-phosphate to form 1-acyl-sn-glycerol 3-phosphate (lysophosphatidic acid or LPA). Third, the enzyme 1-acyl-sn-glycerol-3-phosphate acyltransferase converts LPA into phosphatidic acid (PA or 1,2-diacyl-sn-glycerol 3-phosphate) by esterifying an acyl-group to the sn-2 position of the glycerol backbone. PA is then transferred to the inner mitochondrial membrane to continue cardiolipin synthesis. Fourth, magnesium-dependent phosphatidate cytidylyltransferase catalyzes the conversion of PA into CDP-diacylglycerol. Fifth, CDP-diacylglycerol--glycerol-3-phosphate 3-phosphatidyltransferase synthesizes phosphatidylglycerophosphate (PGP). Sixth, phosphatidylglycerophosphatase and protein-tyrosine phosphatase dephosphorylates PGP to form phosphatidylglycerol (PG). Last, cardiolipin synthase catalyzes the synthesis of cardiolipin by transferring a phosphatidyl group from a second CDP-diacylglycerol to PG. It requires a divalent metal cation cofactor.

## Reactions among these elements
1. Dihydroxyacetone phosphate + NADH => Glycerol 3-phosphate + NAD; enzyme: Glycerol-3-phosphate dehydrogenase [NAD(+)], cytoplasmic (GPD1)

## Proteins
Glycerol-3-phosphate dehydrogenase [NAD(+)], cytoplasmic (GPD1, P21695); 1-Acyl-sn-glycerol-3-phosphate acyltransferase epsilon (AGPAT5, Q9NUQ2); Phosphatidate cytidylyltransferase 2 (CDS2, O95674); CDP-diacylglycerol--glycerol-3-phosphate 3-phosphatidyltransferase, mitochondrial (PGS1, Q32NB8); Phosphatidylglycerophosphatase and protein-tyrosine phosphatase 1 (PTPMT1, Q8WUK0); Cardiolipin synthase (CRLS1, Q9UJA2); Glycerol-3-phosphate acyltransferase

## Genes in the diagram
GPAM

## Metabolites
CDP-DG(14:0/20:5(5Z,8Z,11Z,14Z,17Z)); Coenzyme A; Cytidine monophosphate; Cytidine triphosphate; Dihydroxyacetone phosphate; Eicosatrienoyl-CoA; Glycerol 3-phosphate; Hydrogen Ion; LysoPA(16:1(9Z)/0:0); NAD; NADH; PG(16:0/16:0); Phosphate; Pyrophosphate; Water

## References
PMID 16678169, PMID 21173190, PMID 22409430, PMID 18238778, PMID 16460752, PMID 24549054, PMID 7772607, PMID 14702039, PMID 17974005